One subsystem of Path2Models BMID000000140673, a genome-scale metabolic model of Clostridium botulinum (strain Eklund 17B / Type B): 27 reactions and 51 genes.
The model assigns no subsystems; reactions are grouped by the KEGG pathway of their KEGG reaction, so a group may be only a fragment of its pathway. Arrows are two-way because the pipeline did not curate directions.

1. 10-Formyltetrahydrofolate:L-methionyl-tRNA N-formyltransferase, EC 2.1.2.9
   (6S)-5,6,7,8-tetrahydrofolate + N-formylmethionyl-tRNA(fMet) <=> 10-formyltetrahydrofolate(2-) + Met-tRNA(Met)  (intracellular)
   Genes: CLL_A1216

2. L-Methionine:tRNAMet ligase (AMP-forming), EC 6.1.1.10
   H(+) + diphosphate(3-) + AMP + Met-tRNA(Met) <=> ATP + L-methionine zwitterion + tRNA(Met)  (intracellular)
   Genes: CLL_A0112 or MetaCyc_GJ4H_111_MONOMER

3. L-Cysteine:tRNA(Cys) ligase (AMP-forming), EC 6.1.1.16
   H(+) + ATP + L-cysteine zwitterion + tRNA(Cys) <=> diphosphate(3-) + AMP + L-cysteinyl-tRNA(Cys)  (intracellular)
   Genes: CLL_A0218 or MetaCyc_GJ4H_216_MONOMER

4. L-glutamate:tRNA(Glu) ligase (AMP-forming), EC 6.1.1.17, 6.1.1.24
   ATP + L-glutamate + tRNA(Glu) <=> diphosphate(3-) + AMP + L-glutamyl-tRNA(Glu)  (intracellular)
   Genes: CLL_A2555 or MetaCyc_GJ4H_2544_MONOMER

5. Glu-tRNA(Gln):L-glutamine amido-ligase(ADP-forming), EC 6.3.5.7
   H2O + ATP + L-glutamine zwitterion + L-glutamyl-tRNA(Glu) <=> 2 H(+) + ADP + L-glutamate + Gln-tRNA(Gln) + phosphate  (intracellular)
   Genes: CLL_A0410 or CLL_A0411 or CLL_A0412 or MetaCyc_GJ4H_408_MONOMER or MetaCyc_GJ4H_409_MONOMER or MetaCyc_GJ4H_410_MONOMER

6. L-Glutamine:tRNA(Gln) ligase (AMP-forming), EC 6.1.1.18
   H(+) + diphosphate(3-) + AMP + Gln-tRNA(Gln) <=> ATP + L-glutamine zwitterion + tRNA(Gln)  (intracellular)

7. Asp-tRNA(Asn):L-glutamine amido-ligase (ADP-forming), EC 6.3.5.6
   H2O + ATP + L-glutamine zwitterion + L-aspartyl-tRNA(Asn) <=> 2 H(+) + ADP + L-glutamate + Asn-tRNA(Asn) + phosphate  (intracellular)
   Genes: CLL_A0410 or CLL_A0411 or CLL_A0412

8. L-Asparagine:tRNA(Asn) ligase (AMP-forming), EC 6.1.1.22
   H(+) + diphosphate(3-) + AMP + Asn-tRNA(Asn) <=> L-asparagine zwitterion + ATP + tRNA(Asn)  (intracellular)
   Genes: CLL_A0142 or MetaCyc_GJ4H_141_MONOMER

9. L-Aspartate:tRNAAsp ligase (AMP-forming), EC 6.1.1.-, 6.1.1.23
   ATP + L-aspartate(1-) + tRNA(Asn) <=> diphosphate(3-) + AMP + L-aspartyl-tRNA(Asn)  (intracellular)
   Genes: CLL_A2506

10. L-Aspartate:tRNA(Asp) ligase (AMP-forming), EC 6.1.1.12, 6.1.1.23
   ATP + L-aspartate(1-) + tRNA(Asp) <=> diphosphate(3-) + AMP + L-aspartyl-tRNA(Asn)  (intracellular)
   Genes: CLL_A1036 or CLL_A2506 or MetaCyc_GJ4H_1030_MONOMER or MetaCyc_GJ4H_2496_MONOMER

11. L-Isoleucine:tRNA(Ile) ligase (AMP-forming), EC 6.1.1.5
   H(+) + diphosphate(3-) + AMP + L-isoleucyl-tRNA(Ile) <=> L-isoleucine zwitterion + ATP + tRNA(Ile)  (intracellular)
   Genes: CLL_A0093 or MetaCyc_GJ4H_92_MONOMER

12. L-Histidine:tRNA(His) ligase (AMP-forming), EC 6.1.1.21
   H(+) + diphosphate(3-) + AMP + L-histidyl-tRNA(His) <=> L-histidine zwitterion + ATP + tRNA(His)  (intracellular)
   Genes: CLL_A1035 or MetaCyc_GJ4H_1029_MONOMER

13. L-Phenylalanine:tRNA(Ala) ligase (AMP-forming), EC 6.1.1.20
   H(+) + diphosphate(3-) + AMP + L-phenylalanyl-tRNA(Phe) <=> ATP + tRNA(Phe) + L-phenylalanine  (intracellular)
   Genes: CLL_A2472 or CLL_A2473 or MetaCyc_GJ4H_2462_MONOMER or MetaCyc_GJ4H_2463_MONOMER

14. L-Arginine:tRNA(Arg) ligase (AMP-forming), EC 6.1.1.19
   2 H(+) + diphosphate(3-) + AMP + Arg-tRNA(Arg) <=> ATP + L-argininium(1+) + tRNA(Arg)  (intracellular)
   Genes: CLL_A2562 or MetaCyc_GJ4H_2551_MONOMER

15. glycine:tRNA(Gly) ligase (AMP-forming), EC 6.1.1.14
   H(+) + diphosphate(3-) + AMP + glycyl-tRNA(Gly) <=> glycine + ATP + tRNA(Gly)  (intracellular)
   Genes: CLL_A0182 or MetaCyc_GJ4H_181_MONOMER

16. L-Serine:tRNA(Ser) ligase (AMP-forming), EC 6.1.1.11
   H(+) + diphosphate(3-) + AMP + L-seryl-tRNA(Ser) <=> ATP + L-serine + tRNA(Ser)  (intracellular)
   Genes: CLL_A0018 or MetaCyc_GJ4H_17_MONOMER

17. L-serine:tRNASec ligase (AMP-forming), EC 6.1.1.11
   H(+) + ATP + L-serine + tRNA(Sec) <=> diphosphate(3-) + AMP + L-seryl-tRNA(Sec)  (intracellular)
   Genes: CLL_A0018 or MetaCyc_GJ4H_17_MONOMER

18. L-Valine:tRNAVal ligase (AMP-forming), EC 6.1.1.9
   H(+) + diphosphate(3-) + AMP + L-valyl-tRNA(Val) <=> L-valine zwitterion + ATP + tRNA(Val)  (intracellular)
   Genes: CLL_A2505 or MetaCyc_GJ4H_2495_MONOMER

19. L-Alanine:tRNA(Ala) ligase (AMP-forming), EC 6.1.1.7
   H(+) + diphosphate(3-) + AMP + Ala-tRNA(Ala) <=> ATP + L-alanine zwitterion + tRNA(Ala)  (intracellular)
   Genes: CLL_A1174 or MetaCyc_GJ4H_1168_MONOMER

20. L-Lysine:tRNALys ligase (AMP-forming), EC 6.1.1.6
   H(+) + ATP + L-lysinium(1+) + MNXM95609 <=> diphosphate(3-) + AMP + L-lysyl-tRNA(Lys)  (intracellular)
   Genes: CLL_A0178 or MetaCyc_GJ4H_177_MONOMER

21. L-Leucine:tRNA(Leu) ligase (AMP-forming), EC 6.1.1.4
   H(+) + diphosphate(3-) + AMP + Leu-tRNA(Leu) <=> L-leucine zwitterion + ATP + tRNA(Leu)  (intracellular)
   Genes: CLL_A3149 or MetaCyc_GJ4H_3137_MONOMER

22. L-Threonine:tRNA(Thr) ligase (AMP-forming), EC 6.1.1.3
   H(+) + diphosphate(3-) + AMP + L-threonyl-tRNA(Thr) <=> L-threonine zwitterion + ATP + tRNA(Thr)  (intracellular)
   Genes: CLL_A0348 or MetaCyc_GJ4H_347_MONOMER

23. L-Tryptophan -tRNA(Trp) ligase (AMP-forming), EC 6.1.1.2
   H(+) + diphosphate(3-) + AMP + L-tryptophyl-tRNA(Trp) <=> ATP + tRNA(Trp) + L-tryptophan zwitterion  (intracellular)
   Genes: CLL_A3171 or MetaCyc_GJ4H_3159_MONOMER

24. L-Tyrosine:tRNA(Tyr) ligase (AMP-forming), EC 6.1.1.1
   H(+) + diphosphate(3-) + AMP + L-tyrosyl-tRNA(Tyr) <=> ATP + L-tyrosine zwitterion + tRNA(Tyr)  (intracellular)
   Genes: CLL_A1702 or CLL_A3166 or MetaCyc_GJ4H_1693_MONOMER or MetaCyc_GJ4H_3154_MONOMER

25. L-proline:tRNA(Pro) ligase (AMP-forming), EC 6.1.1.15
   H(+) + diphosphate(3-) + AMP + L-prolyl-tRNA(Pro) <=> L-proline + ATP + tRNA(Pro)  (intracellular)
   Genes: CLL_A0217 or MetaCyc_GJ4H_215_MONOMER

26. L-Glutamate:tRNA(Gln) ligase (AMP-forming), EC 6.1.1.24
   H(+) + ATP + tRNA(Gln) + L-glutamate <=> diphosphate(3-) + AMP + L-glutamyl-tRNA(Glu)  (intracellular)
   Genes: MetaCyc_GJ4H_2544_MONOMER

27. selenophosphate:L-seryl-tRNASec selenium transferase, EC 2.9.1.1
   H(+) + phosphate + L-selenocysteinyl-tRNA(Sec) <=> selenophosphate + L-seryl-tRNA(Sec)  (intracellular)

Genes: CLL_A1216, CLL_A2555, MetaCyc_GJ4H_2544_MONOMER, CLL_A0093, MetaCyc_GJ4H_92_MONOMER, CLL_A0142, MetaCyc_GJ4H_141_MONOMER, CLL_A1035, MetaCyc_GJ4H_1029_MONOMER, CLL_A2472, CLL_A2473, MetaCyc_GJ4H_2462_MONOMER, MetaCyc_GJ4H_2463_MONOMER, CLL_A2562, MetaCyc_GJ4H_2551_MONOMER, CLL_A0218, MetaCyc_GJ4H_216_MONOMER, CLL_A0182, MetaCyc_GJ4H_181_MONOMER, CLL_A1036, CLL_A2506, MetaCyc_GJ4H_1030_MONOMER, MetaCyc_GJ4H_2496_MONOMER, CLL_A0018, MetaCyc_GJ4H_17_MONOMER, CLL_A0112, MetaCyc_GJ4H_111_MONOMER, CLL_A2505, MetaCyc_GJ4H_2495_MONOMER, CLL_A1174, MetaCyc_GJ4H_1168_MONOMER, CLL_A0178, MetaCyc_GJ4H_177_MONOMER, CLL_A3149, MetaCyc_GJ4H_3137_MONOMER, CLL_A0348, MetaCyc_GJ4H_347_MONOMER, CLL_A3171, MetaCyc_GJ4H_3159_MONOMER, CLL_A1702, CLL_A3166, MetaCyc_GJ4H_1693_MONOMER, MetaCyc_GJ4H_3154_MONOMER, CLL_A0217, MetaCyc_GJ4H_215_MONOMER, CLL_A0410, CLL_A0411, CLL_A0412, MetaCyc_GJ4H_408_MONOMER, MetaCyc_GJ4H_409_MONOMER, MetaCyc_GJ4H_410_MONOMER

Subsystem: Aminoacyl-tRNA biosynthesis